1316410.3 (emmamglass/Bacterial_Pathogens_GENRE_Database): Glycerophospholipid metabolism
Organism: Streptococcus sp. HSISS1
9 reactions and 8 genes.
The model file names no subsystems; reactions are grouped by the subsystem or pathway that their identifiers have in BiGG, VMH, KEGG or MetaCyc, so a group may be only a fragment of its pathway.
Gene identifiers with a prefix, such as ssah:HSISS4_00150, appear to be sequence matches in KEGG and can belong to other species.

- CTP + 1,2-diacyl-sn-glycerol 3-phosphate <=> CDP-diacylglycerol + PPi in the cytosol. CTP:phosphatidate cytidyltransferase (EC 2.7.7.41), encoded by ssah:HSISS4_00150.
- Glycerol-3-phosphate + CDP-diacylglycerol <=> CMP + H+ + Phosphatidylglycerophosphate in the cytosol. CDPdiacylglycerol:sn-glycerol-3-phosphate 3-phosphatidyltransferase (EC 2.7.8.5), encoded by ssah:HSISS4_01888 or hru:Halru_2656.
- Phosphatidylglycerophosphate + H2O <=> Phosphatidylglycerol + Phosphate in the cytosol. Phosphatidylglycerophosphate phosphohydrolase (EC 3.1.3.27), encoded by spya:A20_1608c.
- 2 Phosphatidylglycerol <=> Cardiolipin + Glycerol in the cytosol. cardiolipin synthase (EC 2.7.8.-), encoded by ssah:HSISS4_01155 or ssah:HSISS4_01157.
- ps_BS + H+ <=> Phosphatidylethanolamine + CO2 in the cytosol. Phsophatidyl-L-serine carboxy-lyase (EC 4.1.1.65), encoded by lbj:LBJ_1632.
- NAD + Glycerol-3-phosphate <=> NADH + H+ + Glycerone-phosphate in the cytosol. 1.1.1.8-RXN (EC 1.1.1.94), encoded by stf:Ssal_00176.
- NADP + Glycerol-3-phosphate <=> NADPH + H+ + Glycerone-phosphate in the cytosol. Glycerol-3-Phosphate Dehydrogenase (Nad(P)+)-(Nadp) (EC 1.1.1.94), encoded by stf:Ssal_00176.
- CTP + Glycerol-3-phosphate <=> CDPglycerol + PPi in the cytosol. CTP:sn-glycerol-3-phosphate cytidylyltransferase (EC 2.7.7.39), no gene assigned.
- (2S)-2,3-bis{[(3R,7R,11R)-3,7,11,15-tetramethylhexadecyl]oxy}propyl phosphate + A <=> 2,3-Bis-O-(geranylgeranyl)glycerol 1-phosphate + AH2 in the cytosol. 2,3-bis-(O-phytanyl)-sn-glycerol 1-phosphate:acceptor oxidoreductase (EC 1.3.99.34), no gene assigned.

Genes: ssah:HSISS4_00150, spya:A20_1608c, lbj:LBJ_1632, ssah:HSISS4_01888, hru:Halru_2656, ssah:HSISS4_01155, ssah:HSISS4_01157, stf:Ssal_00176